Benzoate degradation in an organism or community that the file does not name
Subsystem of Metapenta model (FLAGlab/MetaPeNTACore), a genome-scale metabolic model of an organism or community that the file does not name. It holds 3 reactions.
The model file names no subsystems; reactions are grouped by the subsystem or pathway that their identifiers have in BiGG, VMH, KEGG or MetaCyc, so a group may be only a fragment of its pathway.

1. (S)-3-hydroxybutanoyl-CoA:NADP+ oxidoreductase
   (S)-3-Hydroxybutanoyl-CoA; + NADP+; <=> Acetoacetyl-CoA; + NADPH; + H+;

2. 3-hydroxypimeloyl-CoA:NAD+ oxidoreductase
   3-Hydroxypimeloyl-CoA; + NAD+; <=> 3-Oxopimeloyl-CoA; + NADH; + H+;

3. dicarboxylate 3oxoacyl-coa thiolase (c7:0)
   3-Oxopimeloyl-CoA; + CoA; <=> Glutaryl-CoA + Acetyl-CoA;